No description (dengxiao01/model_contorl), a genome-scale metabolic model of Clostridium botulinum A str. Hall: subsystems with one or two reactions
The model file names no subsystems; reactions are grouped by the subsystem or pathway that their identifiers have in BiGG, VMH, KEGG or MetaCyc, so a group may be only a fragment of its pathway.

Glutamate metabolism
1. mnxr100030, EC 1.4.1.13, 1.4.1.14, 1.4.7.1, 2.4.2.14, 3.5.1.2, 3.5.1.38, 4.3.3.6, 6.3.4.2, 6.3.5.2, 6.3.5.4, 6.3.5.5, 6.3.5.7
   L-glutamine + H2O <=> NH4(+) + L-glutamate  (generic compartment 1)
   Genes: glsA;CBO2808;CLC_2684

Alternate Carbon Metabolism
1. mnxr100348, EC 2.7.1.30
   H(+) + ADP + sn-glycerol 3-phosphate <=> ATP + glycerol  (generic compartment 1)
   Genes: glpK;CBO2784;CLC_2660
2. mnxr115917, EC 3.5.99.6
   alpha-D-glucosamine 6-phosphate + H2O <=> beta-D-fructose 6-phosphate + NH4(+)  (generic compartment 1)
   Genes: nagB;CBO2833;CLC_2710

Threonine and Lysine Metabolism
1. mnxr100737, EC 2.7.1.39
   O-phospho-L-homoserine + H(+) + ADP <=> L-homoserine + ATP  (generic compartment 1)
   Genes: thrB;CBO1639;CLC_1665

Cofactor biosynthesis: Thiamine (B1)
1. mnxr108194, EC 4.1.99.17
   (S)-S-adenosyl-L-methionine + 5-amino-1-(5-phospho-beta-D-ribosyl)imidazole <=> 5'-deoxyadenosine + 4-amino-2-methyl-5-(phosphooxymethyl)pyrimidine + 3 H(+) + formate + CO + L-methionine  (generic compartment 1)
   Genes: thiC;CBO2911;CLC_2807

Pentose phosphate pathway
1. mnxr112107, EC 2.2.1.2
   beta-D-fructose 6-phosphate + D-erythrose 4-phosphate <=> D-sedoheptulose 7-phosphate + D-glyceraldehyde 3-phosphate  (generic compartment 1)
   Genes: tal;CBO1292;CLC_1331
2. mnxr153401, EC 4.1.2.4
   2-deoxy-D-ribose 5-phosphate <=> D-glyceraldehyde 3-phosphate + acetaldehyde  (generic compartment 1)
   Genes: deoC;CBO1563;CLC_1594

Thiamine metabolism
1. mnxr114031, EC 2.5.1.3
   4-amino-2-methyl-5-(diphosphooxymethyl)pyrimidine + 2 H(+) + 2-(2-carboxy-4-methylthiazol-5-yl)ethyl phosphate <=> diphosphate + CO2 + thiamine phosphate  (generic compartment 1)
   Genes: thiE;CBO0449;CLC_0523

thiamine diphosphate biosynthesis I (E. coli)
1. mnxr114610, EC 2.5.1.3
   4-amino-2-methyl-5-(diphosphooxymethyl)pyrimidine + 2 H(+) + 2-[(2R,5Z)-2-carboxy-4-methylthiazol-5(2H)-ylidene]ethyl phosphate <=> diphosphate + CO2 + thiamine phosphate  (generic compartment 1)
   Genes: thiE;CBO0449;CLC_0523

Purine metabolism
1. mnxr115623, EC 3.1.3.5
   a ribonucleoside + phosphate <=> a ribonucleoside 5'-phosphate + H2O  (generic compartment 1)
   Genes: surE;CBO0233;CLC_0289
2. mnxr192576, EC 6.3.2.6
   (2S)-2-[5-amino-1-(5-phospho-beta-D-ribosyl)imidazole-4-carboxamido]succinate + 2 H(+) + ADP + phosphate <=> L-aspartate + ATP + 5-amino-1-(5-phospho-D-ribosyl)imidazole-4-carboxylate  (generic compartment 1)
   Genes: purC;CBO2877;CLC_2775

D-Glutamine and D-glutamate metabolism
1. mnxr146663, EC 6.3.2.9
   H(+) + ADP + UDP-N-acetyl-alpha-D-muramoyl-L-alanyl-D-glutamate + phosphate <=> D-glutamate + ATP + UDP-N-acetyl-alpha-D-muramoyl-L-alanine  (generic compartment 1)
   Genes: murD;CBO3516;CLC_3480

Lysine biosynthesis
1. mnxr147821, EC 6.3.2.13
   UDP-N-acetyl-alpha-D-muramoyl-L-alanyl-gamma-D-glutamyl-meso-2,6-diaminoheptanedioate + H(+) + ADP + phosphate <=> ATP + meso-2,6-diaminoheptanedioate + UDP-N-acetyl-alpha-D-muramoyl-L-alanyl-D-glutamate  (generic compartment 1)
   Genes: murE;CBO1457;CLC_1494

superpathway of adenosylcobalamin salvage from cobinamide I
1. mnxr151023, EC 2.7.8.26
   adenosylcob(III)inamide-GDP + alpha-ribazole 5'-phosphate <=> GMP + H(+) + adenosylcob(III)alamin 5'-phosphate  (generic compartment 1)
   Genes: cobS;CBO0821;CLC_0876

Amino sugar and nucleotide sugar metabolism
1. mnxr151354, EC 4.2.1.126
   N-acetyl-beta-D-muramate 6-phosphate + H2O <=> N-acetyl-alpha-D-glucosamine 6-phosphate + (R)-lactate  (generic compartment 1)
   Genes: murQ;CBO1343;CLC_1381

Peptidoglycan biosynthesis
1. mnxr151860, EC 2.4.1.227
   UDP + H(+) + di-trans-octa-cis-undecaprenyl diphospho-[N-acetyl-alpha-D-glucosaminyl-(1->4)]-N-acetyl-alpha-D-muramoyl-L-alanyl-D-glutamyl-meso-2,6-diaminopimeloyl-D-alanyl-D-alanine <=> UDP-N-acetyl-alpha-D-glucosamine + di-trans-octa-cis-undecaprenyl diphospho-N-acetyl-alpha-D-muramoyl-L-alanyl-D-glutamyl-meso-2,6-diaminopimeloyl-D-alanyl-D-alanine  (generic compartment 1)
   Genes: murG;CBO2761;CLC_2635

Biomass and maintenance functions
1. mnxr153054, EC 2.3.1.193, 2.7.1.1, 2.7.1.2, 2.7.11.24, 3.1.3.1, 3.1.3.2, 3.1.3.29, 3.4.21.53, 3.6.1.-, 3.6.1.15, 3.6.1.3, 3.6.1.5, 3.6.1.8, 3.6.2.1, 3.6.3.1, 3.6.3.10, 3.6.3.11, 3.6.3.12, 3.6.3.14, 3.6.3.15, 3.6.3.16, 3.6.3.17, 3.6.3.18, 3.6.3.19, 3.6.3.2, 3.6.3.20, 3.6.3.21, 3.6.3.22, 3.6.3.23, 3.6.3.24, 3.6.3.25, 3.6.3.26, 3.6.3.27, 3.6.3.28, 3.6.3.29, 3.6.3.3, 3.6.3.30, 3.6.3.31, 3.6.3.32, 3.6.3.33, 3.6.3.34, 3.6.3.35, 3.6.3.36, 3.6.3.37, 3.6.3.38, 3.6.3.39, 3.6.3.4, 3.6.3.40, 3.6.3.41, 3.6.3.42, 3.6.3.43, 3.6.3.44, 3.6.3.46, 3.6.3.47, 3.6.3.48, 3.6.3.49, 3.6.3.5, 3.6.3.50, 3.6.3.51, 3.6.3.52, 3.6.3.53, 3.6.3.54, 3.6.3.55, 3.6.3.6, 3.6.3.7, 3.6.3.8, 3.6.3.9, 3.6.4.1, 3.6.4.10, 3.6.4.11, 3.6.4.12, 3.6.4.13, 3.6.4.2, 3.6.4.3, 3.6.4.4, 3.6.4.5, 3.6.4.6, 3.6.4.7, 3.6.4.8, 3.6.4.9, 5.6.1.1, 5.6.1.7, 5.6.1.8, 7.1.2.1, 7.1.2.2, 7.6.2.1, 7.6.2.2
   H(+) + ADP + phosphate <=> ATP + H2O  (generic compartment 1)
   Genes: addA;CBO0436;CLC_0511 or addB;CBO0426;CLC_0492 or ruvA;CBO3071;CLC_2973 or ruvB;CBO3070;CLC_2972

Biosynthesis of steroids
1. mnxr153215, EC 2.7.7.60
   CTP + H(+) + 2-C-methyl-D-erythritol 4-phosphate <=> diphosphate + 4-CDP-2-C-methyl-D-erythritol  (generic compartment 1)
   Genes: ispD;CBO3504;CLC_3453
2. mnxr188381, EC 4.6.1.12
   CMP + 2-C-methyl-D-erythritol 2,4-cyclic diphosphate <=> 4-CDP-2-C-methyl-D-erythritol 2-phosphate  (generic compartment 1)
   Genes: ispF;CBO0066;CLC_0114

Porphyrin and chlorophyll metabolism
1. mnxr153236, EC 2.1.1.195
   (S)-S-adenosyl-L-methionine + Co-precorrin-5B <=> S-adenosyl-L-homocysteine + Co-precorrin-6A  (generic compartment 1)
   Genes: cbiD;CBO0936;CLC_0991

5'-deoxyadenosine degradation I
1. mnxr171635, EC 5.3.1.23
   5-deoxy-alpha-D-ribose 1-phosphate <=> 5-deoxy-D-ribulose 1-phosphate  (generic compartment 1)
   Genes: drdI;CBO1268;CLC_1306

Glycine and Serine Metabolism
1. mnxr188117, EC 2.1.2.1
   (6R)-5,10-methylene-5,6,7,8-tetrahydrofolate + glycine + H2O <=> (6S)-5,6,7,8-tetrahydrofolate + L-serine  (generic compartment 1)
   Genes: glyA;CBO2595;CLC_2467

Methionine Metabolism
1. mnxr188373, EC 2.5.1.6
   (S)-S-adenosyl-L-methionine + diphosphate + phosphate <=> ATP + L-methionine + H2O  (generic compartment 1)
   Genes: metK;CBO0168;CLC_0222

NAD Metabolism
1. mnxr188513, EC 2.7.7.1, 2.7.7.18
   deamido-NAD(+) + diphosphate <=> nicotinate beta-D-ribonucleotide + H(+) + ATP  (generic compartment 1)
   Genes: nadD;CBO2984;CLC_2881

Amino acids and related molecules
1. mnxr190690, EC 2.3.1.-, 2.3.1.89
   acetyl-CoA + (S)-2,3,4,5-tetrahydrodipicolinate + H2O <=> L-2-acetamido-6-oxoheptanedioate + CoA  (generic compartment 1)
   Genes: dapH;CBO3156;CLC_3065

Cofactor and Prosthetic Group Biosynthesis, Pantothenate and CoA Biosynthesis
1. mnxr190696, EC 2.7.7.3
   3'-dephospho-CoA + diphosphate <=> H(+) + (R)-4'-phosphopantetheine + ATP  (generic compartment 1)
   Genes: coaD;CBO2494;CLC_2348

Pyruvate metabolism
1. mnxr95269, EC 2.7.2.1, 2.7.2.15, 2.7.2.2
   acetate + ATP <=> acetyl phosphate + ADP  (generic compartment 1)
   Genes: ackA;CBO2458;CLC_2308

Nucleotides
1. mnxr97809, EC 3.6.1.-, 3.6.1.19, 3.6.1.23, 3.6.1.55, 3.6.1.8, 3.6.1.9
   diphosphate + H(+) + dTMP <=> dTTP + H2O  (generic compartment 1)
   Genes: CBO3004;CLC_2901